One subsystem of iCHO2291_ec (LewisLabUCSD/iCHO3K), a genome-scale metabolic model of an organism or community that the file does not name: 41 reactions and 33 genes.

1. 3-sulfino-alanine transaminase (irreversible), mitochondrial, EC 2.6.1.3
   H+ + 2-Oxoglutarate + 3-sulfinato-L-alaninate(2-) → L-glutamate(1-) + 3-Sulfinopyruvate  (mitochondrion)
   Genes: 100762838

2. 3-sulfinopyruvate hydrolase (spotaneous reaction), mitochondrial, EC 3.13.1
   H2O + 3-Sulfinopyruvate → H+ + pyruvate + sulfite  (mitochondrion)

3. sulfite oxidase, mitochondria, EC 1.8.3.1
   O2 + H2O + sulfite → Hydrogen peroxide + sulfate  (mitochondrion)
   Genes: 100768542

4. cysteine transaminase (mitochondrial), EC 2.6.1.3
   2-Oxoglutarate + L-cysteine ⇌ L-glutamate(1-) + 3-mercaptopyruvate  (mitochondrion)
   Genes: 100762838

5. L-Cysteate:2-oxoglutarate aminotransferase, mitochondrial, EC 2.6.1.1
   2-Oxoglutarate + L-cysteate(1-) ⇌ L-glutamate(1-) + 3-sulfonatopyruvate(2-)  (mitochondrion)
   Genes: 100762838

6. L-sulfolactate dehydrogenase (NAD+), mitochondrial, EC 1.1.1.37
   NAD(1-) + (S)-3-sulfonatolactate(2-) ⇌ H+ + NADH(2-) + 3-sulfonatopyruvate(2-)  (mitochondrion)
   Genes: 100763194

7. adenosylhomocysteinase, EC 3.3.1.1
   H2O + S-Adenosyl-L-homocysteine ⇌ adenosine + L-homocysteine  (cytoplasm)
   Genes: (100750969) or (100767631) or (100754476)

8. cystathionine beta-synthase, EC 4.2.1.22
   L-homocysteine + L-serine → H2O + L-cystathionine  (cytoplasm)
   Genes: 100762141

9. cystathionine g-lyase, EC 4.4.1.1
   H2O + L-cystathionine → Ammonium + 2-Oxobutanoate + L-cysteine  (cytoplasm)
   Genes: 100752127

10. Glutathione:cystine oxidoreductase, EC 1.8.4.4
   L-cystine + 2 Reduced glutathione ⇌ 2 L-cysteine + Oxidized glutathione  (cytoplasm)

11. cysteine oxidase, EC 1.13.11.20
   O2 + L-cysteine → 2 H+ + 3-sulfinato-L-alaninate(2-)  (cytoplasm)
   Genes: 100760315

12. 3-Sulfino-L-alanine carboxy-lyase, EC 4.1.1.29
   2 H+ + 3-sulfinato-L-alaninate(2-) → CO2 + Hypotaurine; 2-Aminoethanesulfinic acid  (cytoplasm)
   Genes: 100751520

13. cysteinesulfinic acid oxidase
   O2 + 2 H+ + 2 3-sulfinato-L-alaninate(2-) → 2 L-cysteate(1-)  (cytoplasm)

14. L-Cysteate:2-oxoglutarate aminotransferase, EC 2.6.1.1
   L-cysteate(1-) + 2-Oxoglutarate ⇌ L-glutamate(1-) + 3-sulfonatopyruvate(2-)  (cytoplasm)
   Genes: 100762297

15. L-sulfolactate dehydrogenase (NAD+), EC 1.1.1.37
   NAD(1-) + (S)-3-sulfonatolactate(2-) ⇌ H+ + NADH(2-) + 3-sulfonatopyruvate(2-)  (cytoplasm)
   Genes: (100764352) or (100756246)

16. 3-Mercaptolactate:NAD+ oxidoreductase, EC 1.1.1.27
   NAD(1-) + 3-Mercaptolactate ⇌ H+ + NADH(2-) + 3-mercaptopyruvate  (cytoplasm)
   Genes: (100689064 or 100770821) and 100770347 and 100751672

17. cysteine transaminase, EC 2.6.1.3
   2-Oxoglutarate + L-cysteine ⇌ L-glutamate(1-) + 3-mercaptopyruvate  (cytoplasm)
   Genes: 100762297

18. 3-mercaptopyruvate sulfurtransferase, EC 2.8.1.2
   hydrogen cyanide + 3-mercaptopyruvate → H+ + pyruvate + thiocyanate  (cytoplasm)
   Genes: 100763920

19. L-Cysteine L-homocysteine-lyase (deaminating), EC 4.4.1.1
   H2O + L-cysteine ⇌ Ammonium + H+ + pyruvate + hydrosulfide  (cytoplasm)
   Genes: 100752127

20. cystathionine beta-synthase, EC 4.2.1.22
   H+ + L-serine + hydrosulfide → H2O + L-cysteine  (cytoplasm)
   Genes: 100762141

21. 3-mercaptolactate:cysteine reductase
   NAD(1-) + L-cysteine + 3-Mercaptolactate → H+ + NADH(2-) + 3-mercaptolactate-cysteine disulfide  (cytoplasm)

22. NADPH:CoA-glutathione oxidoreductase, EC 1.8.1.9
   NADP(-3) + 2 L-cysteine ⇌ H+ + NADPH(-4) + L-cystine  (cytoplasm)
   Genes: 100771594 or 100770343

23. L-Cystine Lysteine-lyase (deaminating), EC 4.4.1.1
   H2O + L-cystine → Ammonium + pyruvate + 3-disulfanyl-L-alanine  (cytoplasm)

24. 2-Aminoacrylate sulfotransferase, EC 2.8.2.1
   NADPH(-4) + 2-aminoacrylic acid + 3'-Phosphoadenosine 5'-phosphosulfate; (2R,3S,4R,5R)-5-(6-amino-9H-purin-9-yl)-4-hydroxy-2-({[(sulfonatooxy)phosphinato]oxy}methyl)oxolan-3-yl phosphate → NADP(-3) + adenosine 3',5'-bismonophosphate(4-) + L-cysteate(1-)  (cytoplasm)

25. 3-Sulfoalanine carboxy-lyase, EC 4.1.1.15
   H+ + L-cysteate(1-) → CO2 + Taurine; 2-aminoethanesulfonic acid  (cytoplasm)
   Genes: 100751520

26. Formation of sulfocysteine
   H+ + sulfite + L-cysteine ⇌ S-Sulfo-L-cysteine  (cytoplasm)

27. 3-mercaptopyruvate sulfurtransferase, EC 2.8.1.2
   H+ + sulfite + 3-mercaptopyruvate → pyruvate + hydroxidodioxidosulfidosulfate(1-)  (cytoplasm)
   Genes: 100763920

28. Spontaneous reaction
   H2O + hydroxidodioxidosulfidosulfate(1-) → 2 H+ + sulfate + hydrosulfide  (cytoplasm)

29. 3-sulfino-alanine transaminase (irreversible), EC 2.6.1.3
   H+ + 2-Oxoglutarate + 3-sulfinato-L-alaninate(2-) → L-glutamate(1-) + 3-Sulfinopyruvate  (cytoplasm)
   Genes: 100762297

30. 3-sulfinopyruvate hydrolase (spotaneous reaction), EC 3.13.1
   H2O + 3-Sulfinopyruvate → H+ + pyruvate + sulfite  (cytoplasm)

31. sulfite oxidase, EC 1.8.3.1
   H2O [cytoplasm] + sulfite [cytoplasm] + 2 Ferricytochrome c [mitochondrion] → 2 H+ [cytoplasm] + 2 Ferrocytochrome C [mitochondrion] + sulfate [cytoplasm]
   Genes: 100768542

32. methionine synthase, EC 2.1.1.13
   5-Methyltetrahydrofolate + L-homocysteine → H+ + 5,6,7,8-Tetrahydrofolate + L-methionine  (cytoplasm)
   Genes: 100763416

33. methionine adenosyltransferase, EC 2.5.1.6
   H2O + ATP(4-) + L-methionine → phosphate + S-Adenosyl-L-methionine + Diphosphate(3-)  (cytoplasm)
   Genes: 100752327 and 100772831

34. L-Methionine oxidase, EC 1.4.3.2
   O2 + H2O + L-methionine → Ammonium + Hydrogen peroxide + 2-keto-4-methylthiobutyrate  (cytoplasm)
   Genes: (100753207) or (100773063)

35. 2,3-diketo-5-methylthio-1-phosphopentane degradation reaction 2, EC 1.13.11.54
   O2 + H2O + 2,3-diketo-5-methylthio-1-phosphopentane → 2 H+ + phosphate + Formate + carbon monoxide + 3-(methylthio)propionate  (cytoplasm)
   Genes: 100765075

36. DNA (cytosine-5-)-methyltransferase, nucleus, EC 2.1.1.37
   S-Adenosyl-L-methionine + DNA → H+ + S-Adenosyl-L-homocysteine + DNA 5-methylcytosine  (nucleus)
   Genes: (100762713) or (100773025) or (100751727) or (100771064)

37. L-serine ammonia-lyase, EC 4.3.1.17
   L-serine → Ammonium + pyruvate  (cytoplasm)
   Genes: (100768948) or (100769224)

38. Putrescine:oxygen oxidoreductase (deaminating), EC 1.4.3.22
   H2O + O2 + 1,4-butanediammonium → Ammonium + 4-Aminobutanal + Hydrogen peroxide  (extracellular)
   Genes: 100771382

39. L-sulfolactate transport (cytosol to extracellular)
   (S)-3-sulfonatolactate(2-) [cytoplasm] → (S)-3-sulfonatolactate(2-) [extracellular]

40. L-sulfolactate transport, mitochondrial
   (S)-3-sulfonatolactate(2-) [cytoplasm] ⇌ (S)-3-sulfonatolactate(2-) [mitochondrion]

41. Acireductone Dixoygenase 1 (Homo Sapiens), EC 1.13.11.54
   O2 + 1,2-dihydroxy-5-(methylthio)pent-1-en-3-one → 2 H+ + Formate + 2-keto-4-methylthiobutyrate  (cytoplasm)
   Genes: 100765075

Genes: 100751520, 100762297, 100762838, 100750969, 100767631, 100754476, 100760315, 100752127, 100762141, 100765075, 100762713, 100773025, 100751727, 100771064, 100689064, 100770821, 100770347, 100751672, 100763920, 100752327, 100772831, 100753207, 100773063, 100763416, 100771594, 100770343, 100768948, 100769224, 100768542, 100771382, 100764352, 100756246, 100763194

Subsystem: METHIONINE AND CYSTEINE METABOLISM